AGORA2 Bacillus thuringiensis serovar thuringiensis str T01001: Citric acid cycle
Organism: Bacillus thuringiensis serovar thuringiensis str T01001
26 reactions and 28 genes.

reaction | equation | compartment | EC | gene rule | PMID
succinate dehyrdogenase | FADH2 + Ubiquinone-8 <=> FAD + Ubiquinol-8 | cytosol | 1.3.99.1 | (g.2101.peg.5777 and g.2101.peg.5702) or g.2101.peg.5896 | -
3-Carboxy-1-hydroxypropyl-ThPP:lipoamide | 3-Carboxy-1-hydroxypropyl-ThPP + lipoamide <=> S-Succinyldihydrolipoamide + Thiamine diphosphate | cytosol | 1.2.4.2 | 527025.3.1583_11.peg or 527025.3.2906_12.peg or 527025.3.2907_11.peg | -
2-oxoglutarate dehydrogenase | 2-Oxoglutarate + H+ + Thiamine diphosphate => 3-Carboxy-1-hydroxypropyl-ThPP + CO2 | cytosol | 1.2.4.2 | 527025.3.1583_11.peg or 527025.3.2906_12.peg or 527025.3.2907_11.peg | -
Aconitase | Citrate <=> Isocitrate | cytosol | 4.2.1.3 | - | -
aconitase (half-reaction B, Isocitrate hydro-lyase) | cis-Aconitate + H2O <=> Isocitrate | cytosol | 4.2.1.3 | g.2101.peg.4713 and g.2101.peg.4713 | -
Isocitrate Dehydrogenase (NADP) | Isocitrate + NADP+ => 2-Oxoglutarate + CO2 + NADPH | cytosol | 1.1.1.42 | 527025.3.1092_7.peg or 527025.3.6354_7.peg or 527025.3.887_7.peg | -
2-oxoglutarate synthase (rev) | CO2 + Reduced ferredoxin + Succinyl-CoA <=> 2-Oxoglutarate + CoA + Oxidized ferredoxin + H+ | cytosol | 1.2.7.3 | 527025.3.5437_14.peg or 527025.3.5438_15.peg | -
Isocitrate lyase | Isocitrate => glyoxylate + Succinate | cytosol | 4.1.3.1 | 527025.3.2801_41.peg | -
succinate dehydrogenase | FAD + Succinate <=> FADH2 + Fumarate | cytosol | 1.3.5.2 | - | -
fumarate reductase | Fumarate + Ubiquinol-8 => Ubiquinone-8 + Succinate | cytosol | 1.3.99.1 | - | -
succinate dehydrogenase (irreversible) | Ubiquinone-8 + Succinate => Fumarate + Ubiquinol-8 | cytosol | 1.3.5.2 | 527025.3.6273_28.peg or 527025.3.6274_27.peg or 527025.3.6275_32.peg | -
Fumarase | Fumarate + H2O <=> L-malate | cytosol | 4.2.1.2 | 527025.3.1313_34.peg or 527025.3.3371_36.peg | -
(S)-Malate:FAD oxidoreductase, irreversible | FAD + L-malate => FADH2 + Oxaloacetate | cytosol | - | g.2101.peg.3460 | -
citrate synthase | Acetyl-CoA + H2O + Oxaloacetate => Citrate + CoA + H+ | cytosol | 2.3.3.1, 2.3.3.16, 2.3.3.3 | - | -
aconitase (half-reaction A, Citrate hydro-lyase) | Citrate <=> cis-Aconitate + H2O | cytosol | 4.2.1.3 | g.2101.peg.4713 and g.2101.peg.4713 | -
Citrate Lyase | Citrate => Acetate + Oxaloacetate | cytosol | 4.1.3.6 | g.2101.peg.1761 | -
Malate Dehydrogenase | L-malate + NAD+ <=> H+ + NADH + Oxaloacetate | cytosol | 1.1.1.299, 1.1.1.37 | 527025.3.6353_38.peg | -
ITP oxaloacetate carboxy lyase adding ITP phosphoenolpyruvate forming, irreversible | ITP(3-) + Oxaloacetate => CO2 + IDP(3-) + Phosphoenolpyruvate | cytosol | - | g.2101.peg.4574 | -
Oxaloacetate synthase, reversible | Citrate + CoA + H+ <=> Acetyl-CoA + H2O + Oxaloacetate | cytosol | 2.3.3.1, 2.3.3.3, 4.1.3.7 | 527025.3.6355.peg | -
phosphoenolpyruvate carboxykinase | ATP + Oxaloacetate => ADP + CO2 + Phosphoenolpyruvate | cytosol | 4.1.1.49 | 527025.3.195_20.peg | -
Malate dehydrogenase (ubiquinone 8 as acceptor) | L-malate + Ubiquinone-8 => Oxaloacetate + Ubiquinol-8 | cytosol | 1.1.5.4 | 527025.3.4590_40.peg | -
Malate dehydrogenase (menaquinone 8 as acceptor) | L-malate + Menaquinone 8 => Menaquinol 8 + Oxaloacetate | cytosol | 1.1.5.4 | 527025.3.4590_40.peg | -
malic enzyme (NAD) | L-malate + NAD+ => CO2 + NADH + Pyruvate | cytosol | 1.1.1.38 | g.2101.peg.2476 | -
succinate dehydrogenase (irreversible) (menaquinone8) | Menaquinone 8 + Succinate => Fumarate + Menaquinol 8 | cytosol | - | 527025.3.6273_28.peg or 527025.3.6274_27.peg or 527025.3.6275_32.peg | -
succinyl-CoA synthetase (ADP-forming) | ATP + CoA + Succinate <=> ADP + phosphate + Succinyl-CoA | cytosol | 6.2.1.5 | 527025.3.5484_21.peg or 527025.3.5485_20.peg | -
succinyl-CoA:enzyme N6-(dihydrolipoyl)lysine S-succinyltransferase, irreversible | dihydrolipoamide + Succinyl-CoA => S-Succinyldihydrolipoamide + CoA | cytosol | - | 527025.3.1583_11.peg or 527025.3.2906_12.peg or 527025.3.2907_11.peg | -